Purine metabolism in an organism or community that the file does not name
Subsystem of SRR9206137.asm1 (Gibbons-Lab/2021_microbiome_course_data), a genome-scale metabolic model of an organism or community that the file does not name. It holds 11 reactions and 7 genes.
The model file names no subsystems; reactions are grouped by the subsystem or pathway that their identifiers have in BiGG, VMH, KEGG or MetaCyc, so a group may be only a fragment of its pathway.

1. DGTP:pyruvate 2-O-phosphotransferase, cytosol (AGPOP), EC 2.7.1.40
   DGDP + H+ + Phosphoenolpyruvate => DGTP + Pyruvate  (cytosol)
   Genes: k141_25_140
   Rhea 30791, 30792; KEGG R01858; MetaNetX MNXR95613

2. ANTDR
   ATP + Reduced FMN => DATP + FMN C17H19N4O9P + H2O  (cytosol)
   Genes: k141_87_48

3. AP3S
   ADP + ATP + 4 H+ => P1,P3-Bis(5-adenosyl) triphosphate + Diphosphate  (cytosol)
   Genes: k141_22_49

4. TPHAP
   H2O + P1,P3-Bis(5-adenosyl) triphosphate => ADP + AMP + 5 H+  (cytosol)

5. ATAH_1
   Allantoate + H2O <=> (-)-Ureidoglycolate + Urea  (cytosol)

6. Deoxyguanosine kinase (DGNSK), EC 2.7.1.113, 2.7.1.145, 2.7.1.74
   ATP + Deoxyguanosine => ADP + DGMP + H+  (cytosol)
   Genes: k141_87_32
   Rhea 19201, 19202; KEGG R01967; MetaNetX MNXR97323

7. GDPDPKE
   ATP + GTP + 6 H+ => AMP + PppGpp  (cytosol)
   Genes: k141_90_9

8. PPGPPDPE
   H2O + PppGpp => GTP + 7 H+ + Diphosphate  (cytosol)
   Genes: k141_90_9

9. Nucleoside diphosphate kinase  ATPIDP (NDPK9), EC 2.7.4.6
   ATP + IDP <=> ADP + ITP  (cytosol)
   Genes: k141_52_48 or k141_60_30
   Rhea 30347, 30348; KEGG R00722; MetaNetX MNXR101941

10. RNTR2_2
   Reduced FMN + GTP => DGTP + FMN C17H19N4O9P + H2O  (cytosol)
   Genes: k141_87_48

11. DATP:pyruvate O2-phosphotransferase Purine metabolism EC:2.7.1.40 (r0280)
   DADP + H+ + Phosphoenolpyruvate => DATP + Pyruvate  (cytosol)
   Genes: k141_25_140
   Rhea 30727, 30728; KEGG R01138; MetaNetX MNXR97145

Genes: k141_25_140, k141_87_48, k141_22_49, k141_87_32, k141_90_9, k141_52_48, k141_60_30